# Cardiolipin Biosynthesis CL(a-13:0/i-18:0/a-15:0/i-16:0) (SMP0047237, PW048143)

Organism: Homo sapiens
Category: Disease

## Summary
Cardiolipin (CL) is an important component of the inner mitochondrial membrane where it constitutes about 20% of the total lipid composition. It is essential for the optimal function of numerous enzymes that are involved in mitochondrial energy metabolism. (Wikipedia) Cardiolipin biosynthesis occurs mainly in the mitochondria, but there also exists an alternative synthesis route for CDP-diacylglycerol that takes place in the endoplasmic reticulum. This second route may supplement this pathway. All membrane-localized enzymes are coloured dark green in the image. First, dihydroxyacetone phosphate (or glycerone phosphate) from glycolysis is used by the cytosolic enzyme glycerol-3-phosphate dehydrogenase [NAD(+)] to synthesize sn-glycerol 3-phosphate. Second, the mitochondrial outer membrane enzyme glycerol-3-phosphate acyltransferase esterifies an acyl-group to the sn-1 position of sn-glycerol 3-phosphate to form 1-acyl-sn-glycerol 3-phosphate (lysophosphatidic acid or LPA). Third, the enzyme 1-acyl-sn-glycerol-3-phosphate acyltransferase converts LPA into phosphatidic acid (PA or 1,2-diacyl-sn-glycerol 3-phosphate) by esterifying an acyl-group to the sn-2 position of the glycerol backbone. PA is then transferred to the inner mitochondrial membrane to continue cardiolipin synthesis. Fourth, magnesium-dependent phosphatidate cytidylyltransferase catalyzes the conversion of PA into CDP-diacylglycerol. Fifth, CDP-diacylglycerol--glycerol-3-phosphate 3-phosphatidyltransferase synthesizes phosphatidylglycerophosphate (PGP). Sixth, phosphatidylglycerophosphatase and protein-tyrosine phosphatase dephosphorylates PGP to form phosphatidylglycerol (PG). Last, cardiolipin synthase catalyzes the synthesis of cardiolipin by transferring a phosphatidyl group from a second CDP-diacylglycerol to PG. It requires a divalent metal cation cofactor. Newly synthesized cardiolipins undergo remodeling, a process carried out by the enzyme tafazzin. A mutated tafazzin gene disrupts this post-synthetic remodeling and causes Barth syndrome (BTHS), an X-linked human disease (PMID: 16973164). BTHS patients seem to lack acyl specificity and consequently, many potential cardiolipin species can exist (PMID: 16226238).

## Proteins
Phosphatidate cytidylyltransferase 2 (CDS2, O95674); Cardiolipin synthase (CRLS1, Q9UJA2); CDP-diacylglycerol--glycerol-3-phosphate 3-phosphatidyltransferase, mitochondrial (PGS1, Q32NB8); Glycerol-3-phosphate acyltransferase 1, mitochondrial (GPAM, Q9HCL2); Glycerol-3-phosphate dehydrogenase [NAD(+)], cytoplasmic (GPD1, P21695); Phosphatidylglycerophosphatase and protein-tyrosine phosphatase 1 (PTPMT1, Q8WUK0); 1-acyl-sn-glycerol-3-phosphate acyltransferase epsilon (AGPAT5, Q9NUQ2)

## Metabolites
Anteisotridecanoyl-CoA; CDP-DG(a-13:0/i-18:0); CDP-DG(a-15:0/i-16:0); CL(a-13:0/i-18:0/a-15:0/i-16:0); Coenzyme A; Cytidine monophosphate; Cytidine triphosphate; Dihydroxyacetone phosphate; Glycerol 3-phosphate; Hydrogen Ion; Isooctadecanoyl-CoA; LPA(a-13:0/0:0); NAD; NADH; PA(a-13:0/i-18:0); PG(a-13:0/i-18:0); PGP(a-13:0/i-18:0); Phosphate; Pyrophosphate; Water

## Reactions
1. NADH + Dihydroxyacetone phosphate + Hydrogen Ion => NAD + Glycerol 3-phosphate; catalysed by Glycerol-3-phosphate dehydrogenase [NAD(+)], cytoplasmic (GPD1)
2. Anteisotridecanoyl-CoA + Glycerol 3-phosphate => Coenzyme A + LPA(a-13:0/0:0); catalysed by Glycerol-3-phosphate acyltransferase 1, mitochondrial (GPAM)
3. Isooctadecanoyl-CoA + LPA(a-13:0/0:0) => Coenzyme A + PA(a-13:0/i-18:0); catalysed by 1-acyl-sn-glycerol-3-phosphate acyltransferase epsilon (AGPAT5)
4. Cytidine triphosphate + PA(a-13:0/i-18:0) => CDP-DG(a-13:0/i-18:0) + Pyrophosphate; catalysed by Phosphatidate cytidylyltransferase 2 (CDS2); EC 2.7.7.41
5. CDP-DG(a-13:0/i-18:0) + Glycerol 3-phosphate => Cytidine monophosphate + PGP(a-13:0/i-18:0); catalysed by CDP-diacylglycerol--glycerol-3-phosphate 3-phosphatidyltransferase, mitochondrial (PGS1); EC 2.7.8.5
6. Water + PGP(a-13:0/i-18:0) => PG(a-13:0/i-18:0) + Phosphate; catalysed by Phosphatidylglycerophosphatase and protein-tyrosine phosphatase 1 (PTPMT1)
7. PG(a-13:0/i-18:0) + CDP-DG(a-15:0/i-16:0) => Cytidine monophosphate + CL(a-13:0/i-18:0/a-15:0/i-16:0); catalysed by Cardiolipin synthase (CRLS1)

## Linked pathways
Glycolysis via Dihydroxyacetone phosphate

## References
PMID 16678169, PMID 21173190, PMID 22409430, PMID 18238778, PMID 16460752, PMID 24549054, PMID 7772607, PMID 14702039, PMID 17974005